L-tyrosine degradation IV (to 4-methylphenol) in an organism or community that the file does not name
Subsystem of GCA_030296915.1 (dienerlab/2026_strain_course), a genome-scale metabolic model of an organism or community that the file does not name. It holds 13 reactions and 6 genes.

1. 4-hydroxyphenylacetate carboxy-lyase, EC 4.1.1.83
   H+ + 4-Hydroxyphenylacetate => CO2 + p-Cresol  (cytosol)
   Genes: AP028031_1_1039 or AP028031_1_1503 or AP028031_1_2285

2. methionine aminotransferase, EC 2.6.1.1, 2.6.1.57, 2.6.1.5, 2.6.1.27
   L-Tyrosine + 4-methylthio 2-oxobutyrate <=> L-Methionine + p-hydroxyphenylpyruvate  (cytosol)
   Genes: AP028031_1_2245 or AP028031_1_2502 or AP028031_1_968

3. 2-keto-4-methylthiobutyrate transamination, EC 2.6.1.1, 2.6.1.57, 2.6.1.27
   L-Glutamate + 4-methylthio 2-oxobutyrate <=> 2-Oxoglutarate + L-Methionine  (cytosol)
   Genes: AP028031_1_2245 or AP028031_1_2502 or AP028031_1_968

4. L-Aspartate:2-oxoglutarate aminotransferase, EC 2.6.1.1, 2.6.1.57, 2.6.1.27
   2-Oxoglutarate + L-Aspartate <=> L-Glutamate + Oxaloacetate  (cytosol)
   Genes: AP028031_1_2245 or AP028031_1_2502 or AP028031_1_968

5. L-Tryptophan:2-oxoglutarate aminotransferase, EC 2.6.1.1, 2.6.1.57, 2.6.1.27
   2-Oxoglutarate + L-Tryptophan <=> L-Glutamate + Indolepyruvate  (cytosol)
   Genes: AP028031_1_2245 or AP028031_1_2502 or AP028031_1_968

6. L-Phenylalanine:2-oxoglutarate aminotransferase, EC 2.6.1.1, 2.6.1.57, 2.6.1.27
   2-Oxoglutarate + L-Phenylalanine <=> L-Glutamate + Phenylpyruvate  (cytosol)
   Genes: AP028031_1_2245 or AP028031_1_2502 or AP028031_1_968

7. L-Tyrosine:2-oxoglutarate aminotransferase, EC 2.6.1.1, 2.6.1.57, 2.6.1.27
   2-Oxoglutarate + L-Tyrosine <=> L-Glutamate + p-hydroxyphenylpyruvate  (cytosol)
   Genes: AP028031_1_2245 or AP028031_1_2502 or AP028031_1_968

8. L-Cysteine:2-oxoglutarate aminotransferase, EC 2.6.1.1, 2.6.1.57, 2.6.1.27
   2-Oxoglutarate + L-Cysteine <=> L-Glutamate + Mercaptopyruvate  (cytosol)
   Genes: AP028031_1_2245 or AP028031_1_2502 or AP028031_1_968

9. L-Cysteate:2-oxoglutarate aminotransferase, EC 2.6.1.1, 2.6.1.57, 2.6.1.27
   2-Oxoglutarate + L-Cysteate <=> L-Glutamate + 3-Sulfopyruvate  (cytosol)
   Genes: AP028031_1_2245 or AP028031_1_2502 or AP028031_1_968

10. 3-Sulfino-L-alanine:2-oxoglutarate aminotransferase, EC 2.6.1.1, 2.6.1.57, 2.6.1.27
   2-Oxoglutarate + 3-Sulfinoalanine <=> L-Glutamate + 3-Sulfinopyruvate  (cytosol)
   Genes: AP028031_1_2245 or AP028031_1_2502 or AP028031_1_968

11. 5-Hydroxy-L-tryptophan:2-oxoglutarate aminotransferase, EC 2.6.1.1, 2.6.1.57, 2.6.1.27
   2-Oxoglutarate + 5-Hydroxy-L-tryptophan <=> L-Glutamate + 5-Hydroxyindolepyruvate  (cytosol)
   Genes: AP028031_1_2245 or AP028031_1_2502 or AP028031_1_968

12. L-erythro-4-Hydroxyglutamate:2-oxoglutarate aminotransferase, EC 2.6.1.1, 2.6.1.57, 2.6.1.27
   2-Oxoglutarate + (2S,4R)-2-amino-4-hydroxypentanedioate <=> L-Glutamate + (2R)-2-hydroxy-4-oxopentanedioate  (cytosol)
   Genes: AP028031_1_2245 or AP028031_1_2502 or AP028031_1_968

13. L-arogenate:2-oxoglutarate aminotransferase, EC 2.6.1.1, 2.6.1.57, 2.6.1.27
   Oxaloacetate + Pretyrosine <=> L-Aspartate + Prephenate  (cytosol)
   Genes: AP028031_1_2245 or AP028031_1_2502 or AP028031_1_968

Genes: AP028031_1_2245, AP028031_1_2502, AP028031_1_968, AP028031_1_1039, AP028031_1_1503, AP028031_1_2285